1496.3127.PATRIC.KEGGprot.bhi (csbl/cdifficile_diet_interactions): Glutathione metabolism
Organism: an organism or community that the file does not name
8 reactions and 9 genes.
The model file names no subsystems; reactions are grouped by the subsystem or pathway that their identifiers have in BiGG, VMH, KEGG or MetaCyc, so a group may be only a fragment of its pathway.
Identifiers like cdf:CD630_08900 are KEGG genes, often of other species, which seem to stand in for this genome's matching genes.

1. S-adenosylmethioninamine:cadaverine 3-aminopropyltransferase (rxn12049_c), EC 2.5.1.16
   Cadaverine + S-Adenosylmethioninamine <-> Aminopropylcadaverine + H+ + 5-Methylthioadenosine  (cytosol)
   Genes: cdf:CD630_08900

2. (5-Glutamyl)-peptide:amino-acid 5-glutamyltransferase (rxn11997_c), EC 2.3.2.2
   R-S-Glutathione + H2O <-> R-S-Cysteinylglycine + L-Glutamate  (cytosol)
   Genes: hpaz:K756_11830 or cdf:CD630_15340

3. Glutathione Gamma-Glutamylaminopeptidase (rxn33431_c), EC 2.3.2.2, 3.4.19.13
   H2O + GSH <-> L-Glutamate + Cys-Gly  (cytosol)
   Genes: hpaz:K756_11830 or cdf:CD630_15340

4. L-cysteinylglycine dipeptidase (rxn32991_c), EC 3.4.11.1, 3.4.11.2, 3.4.11.23
   Cys-Gly + H2O <-> Glycine + L-Cysteine  (cytosol)
   Genes: ise:JBKA6_1364 or cdc:CD196_1162 or fla:SY85_08705 or cdf:CD630_07080

5. Cytosol Aminopeptidase (rxn31689_c), EC 3.4.11.1, 3.4.11.2, 3.4.11.23
   R-S-Cysteinylglycine + H2O <-> R-S-Alanine + Glycine  (cytosol)
   Genes: ise:JBKA6_1364 or cdc:CD196_1162 or fla:SY85_08705 or cdf:CD630_07080

6. Glutathione:L-Amino-Acid 5-Glutamyltransferase (rxn05952_c), EC 2.3.2.2
   L-Amino acid + GSH <-> (5-L-Glutamyl)-L-amino acid + Cys-Gly  (cytosol)
   Genes: hpaz:K756_11830 or cdf:CD630_15340

7. Glutathione Reductase (Nadph) (rxn32133_c), EC 1.6.4.2, 1.8.1.7
   Oxidized glutathione + NADPH + H+ <-> NADP + 2 GSH  (cytosol)
   Genes: llm:llmg_2331

8. GLUTATHIONE PEROXIDASE 6 (rxn33349_c), EC 1.11.1.9
   H2O2 + 2 GSH -> 2 H2O + Oxidized glutathione  (cytosol)
   Genes: hyh:D3Y59_01250

Genes: cdf:CD630_08900, ise:JBKA6_1364, cdc:CD196_1162, fla:SY85_08705, cdf:CD630_07080, hpaz:K756_11830, cdf:CD630_15340, llm:llmg_2331, hyh:D3Y59_01250